One subsystem of Path2Models BMID000000142209, a genome-scale metabolic model of Shimwellia blattae (strain ATCC 29907 / DSM 4481 / JCM 1650 / NBRC 105725 / CDC 9005-74): 4 reactions and 2 genes.
The model assigns no subsystems; reactions are grouped by the KEGG pathway of their KEGG reaction, so a group may be only a fragment of its pathway. Arrows are two-way because the pipeline did not curate directions.

reaction | equation | compartment | EC | gene rule | PMID
D-glyceraldehyde-3-phosphate aldose-ketose-isomerase | glycerone phosphate ⇌ D-glyceraldehyde 3-phosphate | intracellular | 5.3.1.1 | EBL_c38720 | -
1D-myo-Inositol 3-phosphate phosphohydrolase | H2O + 1D-myo-inositol 3-phosphate(2-) ⇌ myo-inositol + phosphate | intracellular | 3.1.3.25 | EBL_c10250 | -
1D-myo-Inositol 4-phosphate phosphohydrolase | H2O + 1D-myo-inositol 4-phosphate(2-) ⇌ myo-inositol + phosphate | intracellular | 3.1.3.25 | EBL_c10250 | -
1D-myo-Inositol 1-phosphate phosphohydrolase | H2O + 1D-myo-inositol 1-phosphate(2-) ⇌ myo-inositol + phosphate | intracellular | 3.1.3.25 | EBL_c10250 | -

Subsystem: Inositol phosphate metabolism